Tryptophan metabolism - Shigella boydii Sb227 (serotype 4)
KEGG pathway sbo00380
Organism: Shigella boydii Sb227 (serotype 4) (Prokaryotes > Bacteria > Enterobacteria > Shigella)
The steps and any description are KEGG's general ones. This genome's genes are matched to them by orthology.
Class: Metabolism > Amino acid metabolism

[Reactions]
3-Hydroxyanthranilate => Cinnavalininate. 2 3-Hydroxyanthranilate + 4 Oxygen <=> Cinnavalininate + 2 Superoxide + 2 Hydrogen peroxide + 2 H+ (R02670, EC 1.11.1.21). Catalysed by catalase-peroxidase: katG (SBO_3962).
2-Oxoadipate => Glutaryl-CoA. 2-Oxoadipate + CoA + NAD+ <=> Glutaryl-CoA + CO2 + NADH + H+ (R01933, EC 1.2.1.-). Catalysed by dihydrolipoyl dehydrogenase: lpdA (SBO_0105); 2-oxoglutarate dehydrogenase E2 component (dihydrolipoamide succinyltransferase): sucB (SBO_0585).
Crotonoyl-CoA => (S)-3-Hydroxybutanoyl-CoA. (S)-3-Hydroxybutanoyl-CoA <=> Crotonoyl-CoA + H2O (R03026, EC 4.2.1.17). Catalysed by 3-hydroxyacyl-CoA dehydrogenase / enoyl-CoA hydratase / 3-hydroxybutyryl-CoA epimerase: SBO_2379.
(S)-3-Hydroxybutanoyl-CoA => Acetoacetyl-CoA. (S)-3-Hydroxybutanoyl-CoA + NAD+ <=> Acetoacetyl-CoA + NADH + H+ (R01975, EC 1.1.1.35). Catalysed by 3-hydroxyacyl-CoA dehydrogenase / enoyl-CoA hydratase / 3-hydroxybutyryl-CoA epimerase: SBO_2379.
Acetoacetyl-CoA => Acetyl-CoA. 2 Acetyl-CoA <=> CoA + Acetoacetyl-CoA (R00238, EC 2.3.1.9). Catalysed by acetyl-CoA C-acetyltransferase: yqeF (SBO_2736).
